Gut microbiome atlas model msp_0570: Starch and sucrose metabolism
Organism: Bifidobacterium dentium (metagenomic species pangenome msp_0570)
18 reactions.
The model file names no subsystems; reactions are grouped by the subsystem or pathway that their identifiers have in BiGG, VMH, KEGG or MetaCyc, so a group may be only a fragment of its pathway.

reaction | equation | compartment | EC | gene rule | PMID
beta-D-Glucoside glucohydrolase | H2O + CELB → 2 beta-D-Glucose | cytosol | 3.2.1.21 | - | -
1,4-beta-D-Glucan glucohydrolase | H2O + CELB → 2 D-Glucose | cytosol | 3.2.1.74, 3.2.1.21 | - | -
Cellobiose:orthophosphate alpha-D-glucosyltransferase | Phosphate + H+ + CELB ⇌ D-Glucose + Glucose-1-phosphate | cytosol | 2.4.1.20 | - | -
Amylomaltase (maltotriose) | Maltose + Amylotriose ⇌ D-Glucose + Maltotetraose | cytosol | 2.4.1.25 | - | -
Amylomaltase (maltotetraose) | Maltose + Maltotetraose ⇌ D-Glucose + Maltopentaose | cytosol | 2.4.1.25 | - | -
Amylomaltase (maltopentaose) | Maltose + Maltopentaose ⇌ D-Glucose + Maltohexaose | cytosol | 2.4.1.25 | - | -
Sucrose:orthophosphate alpha-D-glucosyltransferase | Phosphate + H+ + Sucrose ⇌ D-Fructose + Glucose-1-phosphate | cytosol | 2.4.1.7 | - | -
ATP:alpha-D-glucose-1-phosphate adenyltransferase | ATP + Glucose-1-phosphate ⇌ PPi + ADPglucose | cytosol | 2.7.7.27 | - | -
1,4-alpha-D-Glucan:orthophosphate alpha-D-glucosyltransferase | Phosphate + H+ + Starch ⇌ Glucose-1-phosphate + Amylose | cytosol | 2.4.1.1 | - | -
UDP-D-glucuronate carboxy-lyase | H+ + UDPglucuronate ⇌ CO2 + UDP-xylose | cytosol | 4.1.1.35 | - | -
beta-D-Glucose 1-phosphate 1,6-phosphomutase | beta-D-Glucose 1-phosphate ⇌ beta-D-Glucose 6-phosphate | cytosol | 5.4.2.6 | - | -
Sucrose 6-phosphate fructohydrolase | H2O + 6-Phosphosucrose → D-glucose-6-phosphate + D-Fructose | cytosol | 3.2.1.26 | - | -
D-Glucoside glucohydrolase | H2O + D-Glucoside → D-Glucose + ROH | cytosol | 3.2.1.21 | - | -
1,4-alpha-D-Glucan maltohydrolase | Starch → 4 D-Glucose + Maltose | cytosol | 3.2.1.2 | - | -
alpha-D-Glucoside glucohydrolase | H2O + Maltose → 2 D-Glucose | cytosol | 3.2.1.20 | - | -
Maltose alpha-D-glucosylmutase | Maltose ⇌ TRHL | cytosol | 5.4.99.16 | - | -
rxn11965 | H+ + TRHL + Protein N-pros-phosphohistidine → Trehalose 6-phosphate + Protein histidine | cytosol | 2.7.1.69 | - | -
Protein-N(pai)-phosphohistidine:sugar N(pai)-phosphotransferase | H+ + Maltose + Protein N-pros-phosphohistidine → maltose-6-phosphate + Protein histidine | cytosol | 2.7.1.69 | - | -